Transport in Bifidobacterium longum
Subsystem of Bifidobacterium_longum_MODEL (pavan-kumar-s/community_modelling), a genome-scale metabolic model of Bifidobacterium longum. It holds 59 reactions and 35 genes.
The model file names no subsystems; reactions are grouped by the subsystem or pathway that their identifiers have in BiGG, VMH, KEGG or MetaCyc, so a group may be only a fragment of its pathway.

reaction | equation | compartment | EC | gene rule | PMID
rxn10471_c0: Methane Transport | Methane [extracellular space] <-> Methane [cytosol] | several | - | - | -
rxn05614_c0: L-methionine R-oxide transport via ABC system | H2O [cytosol] + ATP [cytosol] + L-methionine R-oxide [extracellular space] -> ADP [cytosol] + Phosphate [cytosol] + H+ [cytosol] + L-methionine R-oxide [cytosol] | several | - | Bifidobacterium_longum.CDS.347 and Bifidobacterium_longum.CDS.349 | -
rxn10344_c0: Lead (Pb+2) ABC transporter | H2O [cytosol] + ATP [cytosol] + Pb [cytosol] -> ADP [cytosol] + Phosphate [cytosol] + H+ [cytosol] + Pb [extracellular space] | several | - | Bifidobacterium_longum.CDS.1902 | -
rxn05542_c0: oligopeptide-transporting ATPase | H2O [cytosol] + ATP [cytosol] + L-alanylglycine [extracellular space] -> ADP [cytosol] + Phosphate [cytosol] + H+ [cytosol] + L-alanylglycine [cytosol] | several | 3.6.3.23 | Bifidobacterium_longum.CDS.127 | -
rxn05545_c0: Dipeptide transport via ABC system (ala-thr) | H2O [cytosol] + ATP [cytosol] + ala-L-Thr-L [extracellular space] -> ADP [cytosol] + Phosphate [cytosol] + H+ [cytosol] + ala-L-Thr-L [cytosol] | several | 3.A.1.5.- | Bifidobacterium_longum.CDS.127 | -
rxn11268_c0: phosphate ABC transporter permease protein | PPi [cytosol] + H+ [cytosol] -> PPi [extracellular space] + H+ [extracellular space] | several | - | Bifidobacterium_longum.CDS.419 | -
rxn05541_c0: Dipeptide transport via ABC system (ala-glu) | H2O [cytosol] + ATP [cytosol] + ala-L-glu-L [extracellular space] -> ADP [cytosol] + Phosphate [cytosol] + H+ [cytosol] + ala-L-glu-L [cytosol] | several | 3.A.1.5.- | Bifidobacterium_longum.CDS.127 | -
rxn05647_c0: salicin transport via PEP:Pyr PTS | Phosphoenolpyruvate [cytosol] + Salicin [extracellular space] <-> Pyruvate [cytosol] + Salicin-6P [cytosol] | several | - | Bifidobacterium_longum.CDS.1904 | -
rxn05560_c0: D-fructose transport via PEP:Pyr PTS | Phosphoenolpyruvate [cytosol] + D-Fructose [extracellular space] <-> Pyruvate [cytosol] + D-fructose-1-phosphate [cytosol] | several | - | Bifidobacterium_longum.CDS.1904 | -
rxn05617_c0: mannitol transport via PEP:Pyr PTS | Phosphoenolpyruvate [cytosol] + D-Mannitol [extracellular space] <-> Pyruvate [cytosol] + D-mannitol-1-phosphate [cytosol] | several | - | Bifidobacterium_longum.CDS.1904 | -
rxn05607_c0: maltose transport via PEP:Pyr PTS | Phosphoenolpyruvate [cytosol] + Maltose [extracellular space] <-> Pyruvate [cytosol] + maltose-6-phosphate [cytosol] | several | - | Bifidobacterium_longum.CDS.1904 | -
rxn05516_c0: Cadmium-translocating P-type ATPase | H2O [cytosol] + ATP [cytosol] + Cd2+ [cytosol] -> ADP [cytosol] + Phosphate [cytosol] + H+ [cytosol] + Cd2+ [extracellular space] | several | 3.6.3.3, 3.6.3.46 | Bifidobacterium_longum.CDS.1902 | -
rxn05517_c0: cadminum transport out via antiport | H+ [extracellular space] + K+ [extracellular space] + Cd2+ [cytosol] <-> H+ [cytosol] + K+ [cytosol] + Cd2+ [extracellular space] | several | - | Bifidobacterium_longum.CDS.1176 | -
rxn10481_c0: Copper transport via ABC system | H2O [cytosol] + ATP [cytosol] + Cu2+ [extracellular space] -> ADP [cytosol] + Phosphate [cytosol] + Cu2+ [cytosol] + H+ [cytosol] | several | - | Bifidobacterium_longum.CDS.1902 | -
rxn05500_c0: L-arabinose transport via proton symport | H+ [extracellular space] + L-Arabinose [extracellular space] <-> H+ [cytosol] + L-Arabinose [cytosol] | several | - | Bifidobacterium_longum.CDS.1769 and Bifidobacterium_longum.CDS.1767 | -
rxn05174_c0: nickel transport via ABC system | H2O [cytosol] + ATP [cytosol] + Ni2+ [extracellular space] -> ADP [cytosol] + Phosphate [cytosol] + H+ [cytosol] + Ni2+ [cytosol] | several | 3.6.3.24 | (Bifidobacterium_longum.CDS.109 and Bifidobacterium_longum.CDS.1728) or Bifidobacterium_longum.CDS.1729 or Bifidobacterium_longum.CDS.1140 | -
rxn05535_c0: oligopeptide-transporting ATPase | H2O [cytosol] + ATP [cytosol] + Gly-Met [extracellular space] -> ADP [cytosol] + Phosphate [cytosol] + H+ [cytosol] + Gly-Met [cytosol] | several | 3.6.3.23 | Bifidobacterium_longum.CDS.127 | -
rxn05533_c0: oligopeptide-transporting ATPase | H2O [cytosol] + ATP [cytosol] + ala-L-asp-L [extracellular space] -> ADP [cytosol] + Phosphate [cytosol] + H+ [cytosol] + ala-L-asp-L [cytosol] | several | 3.6.3.23 | Bifidobacterium_longum.CDS.127 | -
rxn12850_c0: Gly-Phe ABC transporters | H2O [cytosol] + ATP [cytosol] + Gly-Phe [extracellular space] -> ADP [cytosol] + Phosphate [cytosol] + H+ [cytosol] + Gly-Phe [cytosol] | several | 3.A.1.5.- | Bifidobacterium_longum.CDS.127 | -
rxn05671_c0: D-xylose transport in via proton symport | H+ [extracellular space] + Xylose [extracellular space] <-> H+ [cytosol] + Xylose [cytosol] | several | - | (Bifidobacterium_longum.CDS.1769 and Bifidobacterium_longum.CDS.1767) or Bifidobacterium_longum.CDS.1538 | -
rxn05183_c0: D-methionine transport via ABC system | H2O [cytosol] + ATP [cytosol] + D-Methionine [extracellular space] -> ADP [cytosol] + Phosphate [cytosol] + H+ [cytosol] + D-Methionine [cytosol] | several | 7.4.2.j | Bifidobacterium_longum.CDS.347 and Bifidobacterium_longum.CDS.349 | -
rxn12848_c0: Gly-Cys ABC transporters | H2O [cytosol] + ATP [cytosol] + Gly-Cys [extracellular space] -> ADP [cytosol] + Phosphate [cytosol] + H+ [cytosol] + Gly-Cys [cytosol] | several | 3.A.1.5.- | Bifidobacterium_longum.CDS.127 or Bifidobacterium_longum.CDS.194 | -
rxn05202_c0: Xanthine ion-coupled transport | H+ [extracellular space] + XAN [extracellular space] <-> H+ [cytosol] + XAN [cytosol] | several | 2.A.40.-.- | Bifidobacterium_longum.CDS.435 and Bifidobacterium_longum.CDS.2003 | -
rxn05547_c0: oligopeptide-transporting ATPase | H2O [cytosol] + ATP [cytosol] + Gly-Gln [extracellular space] -> ADP [cytosol] + Phosphate [cytosol] + H+ [cytosol] + Gly-Gln [cytosol] | several | 3.6.3.23 | Bifidobacterium_longum.CDS.127 | -
rxn05645_c0: riboflavin transport in via proton symport | H+ [extracellular space] + Riboflavin [extracellular space] <-> H+ [cytosol] + Riboflavin [cytosol] | several | - | Bifidobacterium_longum.CDS.1291 | -
rxn05173_c0: L-arabinose transport via ABC system | H2O [cytosol] + ATP [cytosol] + L-Arabinose [extracellular space] -> ADP [cytosol] + Phosphate [cytosol] + H+ [cytosol] + L-Arabinose [cytosol] | several | - | Bifidobacterium_longum.CDS.1475 or Bifidobacterium_longum.CDS.1474 or Bifidobacterium_longum.CDS.1473 | -
rxn05608_c0: ATP phosphohydrolase (disaccharide-importing) | H2O [cytosol] + ATP [cytosol] + Amylotriose [extracellular space] -> ADP [cytosol] + Phosphate [cytosol] + H+ [cytosol] + Amylotriose [cytosol] | several | 3.6.3.18 | Bifidobacterium_longum.CDS.2173 | -
rxn05566_c0: D-galactose transport in via proton symport | H+ [extracellular space] + Galactose [extracellular space] <-> H+ [cytosol] + Galactose [cytosol] | several | - | Bifidobacterium_longum.CDS.1769 and Bifidobacterium_longum.CDS.1767 | -
rxn05315_c0: ZN2t4 | Zn2+ [cytosol] + H+ [extracellular space] + K+ [extracellular space] <-> Zn2+ [extracellular space] + H+ [cytosol] + K+ [cytosol] | several | - | Bifidobacterium_longum.CDS.1176 | -
rxn12851_c0: Gly-Try ABC transporters | H2O [cytosol] + ATP [cytosol] + Gly-Tyr [extracellular space] -> ADP [cytosol] + Phosphate [cytosol] + H+ [cytosol] + Gly-Tyr [cytosol] | several | 3.A.1.5.- | Bifidobacterium_longum.CDS.127 | -
rxn05618_c0: manganese transport in via proton symport | Mn2+ [extracellular space] + H+ [extracellular space] -> Mn2+ [cytosol] + H+ [cytosol] | several | 2.A.55.-.- | Bifidobacterium_longum.CDS.1756 | -
rxn05613_c0: L-methionine S-oxide transport via ABC system | H2O [cytosol] + ATP [cytosol] + L-Methionine S-oxide [extracellular space] -> ADP [cytosol] + Phosphate [cytosol] + H+ [cytosol] + L-Methionine S-oxide [cytosol] | several | - | Bifidobacterium_longum.CDS.347 and Bifidobacterium_longum.CDS.349 | -
rxn05544_c0: oligopeptide-transporting ATPase | H2O [cytosol] + ATP [cytosol] + Ala-Leu [extracellular space] -> ADP [cytosol] + Phosphate [cytosol] + H+ [cytosol] + Ala-Leu [cytosol] | several | 3.6.3.23 | Bifidobacterium_longum.CDS.127 | -
rxn05537_c0: oligopeptide-transporting ATPase | H2O [cytosol] + ATP [cytosol] + gly-asp-L [extracellular space] -> ADP [cytosol] + Phosphate [cytosol] + H+ [cytosol] + gly-asp-L [cytosol] | several | 3.6.3.23 | Bifidobacterium_longum.CDS.127 | -
rxn05538_c0: Dipeptide transport via ABC system (gly-pro-L) | H2O [cytosol] + ATP [cytosol] + gly-pro-L [extracellular space] -> ADP [cytosol] + Phosphate [cytosol] + H+ [cytosol] + gly-pro-L [cytosol] | several | 3.A.1.5.- | Bifidobacterium_longum.CDS.127 | -
rxn12849_c0: Gly-Leu ABC transporters | H2O [cytosol] + ATP [cytosol] + Gly-Leu [extracellular space] -> ADP [cytosol] + Phosphate [cytosol] + H+ [cytosol] + Gly-Leu [cytosol] | several | 3.A.1.5.- | Bifidobacterium_longum.CDS.127 | -
rxn05179_c0: nonpolar-amino-acid-transporting ATPase | H2O [cytosol] + ATP [cytosol] + L-Isoleucine [extracellular space] -> ADP [cytosol] + Phosphate [cytosol] + H+ [cytosol] + L-Isoleucine [cytosol] | several | 3.6.3.22 | Bifidobacterium_longum.CDS.1450 or Bifidobacterium_longum.CDS.1449 or Bifidobacterium_longum.CDS.1452 or Bifidobacterium_longum.CDS.1451 or Bifidobacterium_longum.CDS.2036 or Bifidobacterium_longum.CDS.1448 | -
rxn05223_c0: Biotin ABC transporter | H2O [cytosol] + ATP [cytosol] + BIOT [extracellular space] -> ADP [cytosol] + Phosphate [cytosol] + H+ [cytosol] + BIOT [cytosol] | several | - | Bifidobacterium_longum.CDS.1638 | -
rxn05534_c0: Dipeptide transport via ABC system (gly-glu) | H2O [cytosol] + ATP [cytosol] + gly-glu-L [extracellular space] -> ADP [cytosol] + Phosphate [cytosol] + H+ [cytosol] + gly-glu-L [cytosol] | several | - | Bifidobacterium_longum.CDS.127 | -
rxn05540_c0: oligopeptide-transporting ATPase | H2O [cytosol] + ATP [cytosol] + Ala-Gln [extracellular space] -> ADP [cytosol] + Phosphate [cytosol] + H+ [cytosol] + Ala-Gln [cytosol] | several | 3.6.3.23 | Bifidobacterium_longum.CDS.127 | -
rxn05536_c0: Dipeptide transport via ABC system (met-ala) | H2O [cytosol] + ATP [cytosol] + met-L-ala-L [extracellular space] -> ADP [cytosol] + Phosphate [cytosol] + H+ [cytosol] + met-L-ala-L [cytosol] | several | 3.A.1.5.- | Bifidobacterium_longum.CDS.127 | -
rxn05168_c0: nonpolar-amino-acid-transporting ATPase | H2O [cytosol] + ATP [cytosol] + L-Valine [extracellular space] -> ADP [cytosol] + Phosphate [cytosol] + H+ [cytosol] + L-Valine [cytosol] | several | 3.6.3.22 | Bifidobacterium_longum.CDS.1450 or Bifidobacterium_longum.CDS.1449 or Bifidobacterium_longum.CDS.1452 or Bifidobacterium_longum.CDS.1451 or Bifidobacterium_longum.CDS.2036 or Bifidobacterium_longum.CDS.1448 | -
rxn05546_c0: Dipeptide transport via ABC system (gly-asn) | H2O [cytosol] + ATP [cytosol] + gly-asn-L [extracellular space] -> ADP [cytosol] + Phosphate [cytosol] + H+ [cytosol] + gly-asn-L [cytosol] | several | 3.A.1.5.- | Bifidobacterium_longum.CDS.127 | -
rxn05659_c0: thymine transport in/out via proton symport | H+ [extracellular space] + Thymine [extracellular space] <-> H+ [cytosol] + Thymine [cytosol] | several | - | Bifidobacterium_longum.CDS.413 | -
rxn05543_c0: oligopeptide-transporting ATPase | H2O [cytosol] + ATP [cytosol] + Ala-His [extracellular space] -> ADP [cytosol] + Phosphate [cytosol] + H+ [cytosol] + Ala-His [cytosol] | several | 3.6.3.23 | Bifidobacterium_longum.CDS.127 | -
rxn05177_c0: thiamine transport via ABC system | H2O [cytosol] + ATP [cytosol] + Thiamin [extracellular space] -> ADP [cytosol] + Phosphate [cytosol] + H+ [cytosol] + Thiamin [cytosol] | several | 7.6.2.p | Bifidobacterium_longum.CDS.222 or Bifidobacterium_longum.CDS.223 | -
rxn18486_c0: ATP phosphohydrolase (disaccharide-importing) | H2O [cytosol] + ATP [cytosol] + Chitobiose [extracellular space] -> ADP [cytosol] + Phosphate [cytosol] + H+ [cytosol] + Chitobiose [cytosol] | several | 3.6.3.18 | Bifidobacterium_longum.CDS.192 | -
rxn05300_c0: THRt2 | H+ [extracellular space] + L-Threonine [extracellular space] <-> H+ [cytosol] + L-Threonine [cytosol] | several | - | - | -
rxn05148_c0: Heme transport via ABC system | H2O [cytosol] + Heme [extracellular space] + ATP [cytosol] <-> Phosphate [cytosol] + Heme [cytosol] + ADP [cytosol] + H+ [cytosol] | several | - | - | -
rxn05255_c0: folate transport via proton simport | Folate [extracellular space] + H+ [extracellular space] <-> H+ [cytosol] + Folate [cytosol] | several | - | - | -
rxn12666_c0: Pyridoxal transport | Pyridoxal [extracellular space] <-> Pyridoxal [cytosol] | several | - | - | -
rxn05499_c0: Transport of arabinose (low affinity), extracellular | D-Arabinose [extracellular space] -> D-Arabinose [cytosol] | several | - | - | -
rxn05651_c0: sulfate transport in via proton symport | H+ [extracellular space] + Sulfate [extracellular space] -> H+ [cytosol] + Sulfate [cytosol] | several | 2.A.53.-.- | - | -
rxn05514_c0: calcium transport in/out via proton antiporter | H+ [cytosol] + Ca2+ [extracellular space] -> Ca2+ [cytosol] + H+ [extracellular space] | several | 2.A.19.-.- | - | -
rxn10163_c0: Tetradecanoate transport via proton symport | H+ [extracellular space] + Myristic acid [extracellular space] -> Myristic acid [cytosol] + H+ [cytosol] | several | - | - | -
rxn14416_c0: cytochrome-c oxidase (2 protons translocated) | 0.5 O2 [cytosol] + Cytochrome-C-red [cytosol] + 6 H+ [cytosol] -> H2O [cytosol] + Cytochrome-C-ox [cytosol] + 4 H+ [extracellular space] | several | - | - | -
rxn14412_c0: cytochrome-c reductase (ubiquinol: 2 protons) | 2 Cytochrome-C-ox [cytosol] + Ubiquinol-8 [cytosol] -> Ubiquinone-8 [cytosol] + 2 H+ [extracellular space] + 2 Cytochrome-C-red [cytosol] | several | - | - | -
rxn08924_c0: Mg2+-importing ATPase | H2O [cytosol] + ATP [cytosol] + Mg [extracellular space] -> ADP [cytosol] + Phosphate [cytosol] + H+ [cytosol] + Mg [cytosol] | several | 3.6.3.2 | - | -
rxn05616_c0: magnesium transport in/out via permease (no H+) | Mg [cytosol] <-> Mg [extracellular space] | several | 1.A.35.-.- | Bifidobacterium_longum.CDS.974 | -